One subsystem of Lactobacillus helveticus strain KLDS1.8701 (Tjmoutinho/Lactobacillus), a genome-scale metabolic model of Lactobacillus helveticus: 4 reactions and 2 genes.
The model file names no subsystems; reactions are grouped by the subsystem or pathway that their identifiers have in BiGG, VMH, KEGG or MetaCyc, so a group may be only a fragment of its pathway.

1. Palmitoyl-CoA:retinol O-acyltransferase, EC 2.3.1.76
   Palmitoyl-CoA + Retinol ⇌ CoA + Retinol palmitate  (cytosol)
   Genes: 1587_._22_._peg_._1846

2. Acyl-CoA:retinol O-acyltransferase, EC 2.3.1.76
   Retinol + Acyl-CoA ⇌ CoA + H+ + Retinyl ester  (cytosol)
   Genes: 1587_._22_._peg_._1846

3. Retinol:NAD+ oxidoreductase, EC 1.1.1.1, 1.1.1.105
   NAD + Retinol ⇌ NADH + H+ + Retinal  (cytosol)
   Genes: 1587_._22_._peg_._2116

4. Palmitoyl-CoA:retinol O-acyltransferase, EC 2.3.1.76
   Palmitoyl-CoA + 11-cis-Retinol ⇌ CoA + 11-cis-Retinyl palmitate  (cytosol)
   Genes: 1587_._22_._peg_._1846

Genes: 1587_._22_._peg_._1846, 1587_._22_._peg_._2116

Subsystem: Retinol metabolism